. (ModelSEED/MicrobiomeNotebooks): One carbon pool by folate
Organism: Solobacterium moorei DSM 22971
7 reactions and 4 genes.
The model file names no subsystems; reactions are grouped by the subsystem or pathway that their identifiers have in BiGG, VMH, KEGG or MetaCyc, so a group may be only a fragment of its pathway.

reaction | equation | compartment | EC | gene rule | PMID
rxn00907_c0: 5,10-methylenetetrahydrofolate:NADP+ oxidoreductase | NADP + 5-10-Methylenetetrahydrofolate ⇌ NADPH + 5-10-Methenyltetrahydrofolate | cytosol | 1.5.1.5 | DIOFOH_00770 | -
rxn01211_c0: 5,10-Methenyltetrahydrofolate 5-hydrolase(decyclizing) | H2O + 5-10-Methenyltetrahydrofolate ⇌ H+ + 10-Formyltetrahydrofolate | cytosol | 3.5.4.9 | DIOFOH_00770 | -
rxn03005_c0: rxn03005 | 2 H+ + Tetrahydrofolate + N-Formyl-GAR ⇌ H2O + 5-10-Methenyltetrahydrofolate + GAR | cytosol | 2.1.2.2 | DIOFOH_12820 | -
rxn01653_c0: 5-Formyltetrahydrofolate cyclo-ligase (ADP-forming) | ATP + 5-Formyltetrahydrofolate → ADP + Phosphate + 5-10-Methenyltetrahydrofolate | cytosol | 6.3.3.2 | DIOFOH_06515 | -
rxn04954_c0: 5-methyltetrahydrofolate:NAD+ oxidoreductase | NADH + H+ + 5-10-Methylenetetrahydrofolate → 5-Methyltetrahydrofolate + NAD | cytosol | 1.5.1.20 | - | -
rxn00686_c0: 5,6,7,8-Tetrahydrofolate:NADP+ oxidoreductase | NADPH + H+ + Dihydrofolate → NADP + Tetrahydrofolate | cytosol | 1.5.1.3 | - | -
rxn00690_c0: Formate:tetrahydrofolate ligase (ADP-forming) | ATP + Formate + Tetrahydrofolate → ADP + Phosphate + 10-Formyltetrahydrofolate | cytosol | 6.3.4.3 | DIOFOH_00080 | -